2702.164 (emmamglass/bacterialvaginosis_interactions): Ubiquinone and other terpenoid-quinone biosynthesis
Organism: Gardnerella vaginalis
7 reactions and 4 genes.
The model file names no subsystems; reactions are grouped by the subsystem or pathway that their identifiers have in BiGG, VMH, KEGG or MetaCyc, so a group may be only a fragment of its pathway.
Identifiers like gvh:HMPREF9231_0993 are KEGG genes, often of other species, which seem to stand in for this genome's matching genes.

- 1-4-Dihydroxy-2-naphthoate + Phytyl diphosphate → Demethylphylloquinone + CO2 + PPi + 2 H+ in the cytosol. rxn04673 (EC 2.5.1.-), encoded by gvh:HMPREF9231_0993.
- S-Adenosyl-L-methionine + Demethylphylloquinone → Vitamin K1 + S-Adenosyl-homocysteine + H+ in the cytosol. rxn04674 (EC 2.1.1.163), encoded by mbar:MSBR2_2594.
- 2-Polyprenyl-6-methoxy-1,4-benzoquinone + S-Adenosyl-L-methionine ⇌ 2-Polyprenyl-3-methyl-6-methoxy-1,4-benzoquinone + S-Adenosyl-homocysteine + H+ in the cytosol. R08774 (EC 2.1.1.201), encoded by mbar:MSBR2_2594.
- S-Adenosyl-L-methionine + 2dmmq7 ⇌ mql7 + S-Adenosyl-homocysteine + H+ in the cytosol. S-Adenosyl-L-Methione:Demethylmenaquinone Methyltransferase (EC 2.1.1.163), encoded by mbar:MSBR2_2594.
- Demethylmenaquinol + S-Adenosyl-L-methionine ⇌ Menaquinol + S-Adenosyl-homocysteine + H+ in the cytosol. S-adenosyl-L-methione:demethylmenaquinol methyltransferase (EC 2.1.1.163), encoded by mbar:MSBR2_2594.
- 2-Octaprenyl-6-methoxy-1,4-benzoquinone + S-Adenosyl-L-methionine → 2-Octaprenyl-3-methyl-6-methoxy-1,4-benzoquinone + S-Adenosyl-homocysteine + H+ in the cytosol. rxn03397_c (EC 2.1.1.201), encoded by mbar:MSBR2_2594.
- L-Tyrosine + 2-Oxoglutarate ⇌ L-Glutamate + p-hydroxyphenylpyruvate in the cytosol. Tyrosine Transaminase (EC 2.6.1.1, 2.6.1.5, 2.6.1.57), encoded by gvh:HMPREF9231_0222 or gvg:HMPREF0421_20325.